Path2Models BMID000000142367: Lipopolysaccharide biosynthesis
Organism: Escherichia coli O18:K1:H7 (strain IHE3034 / ExPEC)
20 reactions and 30 genes.
The model assigns no subsystems; reactions are grouped by the KEGG pathway of their KEGG reaction, so a group may be only a fragment of its pathway. Arrows are two-way because the pipeline did not curate directions.

- sedoheptulose 7-phosphate(2-) <=> D-glycero-beta-D-manno-heptose 7-phosphate in the intracellular. D-glycero-beta-D-manno-heptose-7-phosphate aldose-ketose-isomerase (EC 5.3.1.28), encoded by ECOK1_0245.
- H(+) + D-glycero-beta-D-manno-heptose 1,7-bisphosphate + ADP <=> D-glycero-beta-D-manno-heptose 7-phosphate + ATP in the intracellular. ATP:D-glycero-beta-D-manno-heptose 7-phosphate 1-phosphotransferase (EC 2.7.1.167), encoded by ECOK1_3482.
- D-glycero-beta-D-manno-heptose 1,7-bisphosphate + H2O <=> D-glycero-beta-D-manno-heptose 1-phosphate + phosphate in the intracellular. D-glycero-beta-D-manno-heptose 1,7-bisphosphate 7-phosphohydrolase (EC 3.1.3.82), encoded by ECOK1_0202 or MetaCyc_GI9T_202_MONOMER.
- H(+) + D-glycero-beta-D-manno-heptose 1-phosphate + ATP <=> diphosphate(3-) + ADP-D-glycero-D-manno-heptose(2-) in the intracellular. ATP:D-glycero-beta-D-manno-heptose 1-phosphate adenylyltransferase (EC 2.7.7.70), encoded by ECOK1_3482.
- ADP-D-glycero-D-manno-heptose(2-) <=> ADP-L-glycero-beta-D-manno-heptose in the intracellular. ADP-D-glycero-D-manno-heptose 6-epimerase (EC 5.1.3.20), encoded by ECOK1_4062 or MetaCyc_GI9T_4060_MONOMER.
- H(+) + diphosphate(3-) + CMP-3-deoxy-D-manno-octulosonate <=> CTP(3-) + 3-deoxy-D-manno-octulosonate in the intracellular. CTP:3-deoxy-D-manno-octulosonate cytidylyltransferase (EC 2.7.7.38), encoded by ECOK1_0985 or ECOK1_3362 or MetaCyc_GI9T_985_MONOMER or MetaCyc_GI9T_3360_MONOMER.
- phosphate + 3-deoxy-D-manno-octulosonate <=> 8-phosphonato-3-deoxy-D-manno-oct-2-ulosonate(3-) + H2O in the intracellular. 3-Deoxy-D-manno-octulosonate-8-phosphate 8-phosphohydrolase (EC 3.1.3.45), encoded by ECOK1_3619 or MetaCyc_GI9T_3617_MONOMER.
- D-arabinose 5-phosphate + H2O + phosphoenolpyruvate <=> 8-phosphonato-3-deoxy-D-manno-oct-2-ulosonate(3-) + phosphate in the intracellular. phosphoenolpyruvate:D-arabinose-5-phosphate C-(1-carboxyvinyl)transferase (phosphate-hydrolysing, 2-carboxy-2-oxoethyl-forming) (EC 2.5.1.55, 4.1.2.16), encoded by ECOK1_1368 or MetaCyc_GI9T_1368_MONOMER.
- holo-[acyl-carrier protein] + Kdo2-lipid A(6-) <=> (KDO)2-(lauroyl)-lipid IVA + myristoyl-[acyl-carrier protein] in the intracellular. R05075 (EC 2.3.1.-), encoded by ECOK1_1974.
- (KDO)2-(lauroyl)-lipid IVA + holo-[acyl-carrier protein] <=> a dodecanoyl-[acp] + (KDO)2-lipid IVA in the intracellular. R05146 (EC 2.3.1.-), encoded by ECOK1_1161 or MetaCyc_GI9T_1161_MONOMER or MetaCyc_GI9T_2694_MONOMER.
- H(+) + CMP + (KDO)2-lipid IVA <=> (KDO)-lipid IVA + CMP-3-deoxy-D-manno-octulosonate in the intracellular. CMP-3-deoxy-D-manno-oct-2-ulosonate:(KDO)-lipid IVA 3-deoxy-D-manno-oct-2-ulosonate transferase (EC 2.4.99.13), encoded by ECOK1_4074.
- H(+) + (KDO)-lipid IVA + CMP <=> lipid IVA(4-) + CMP-3-deoxy-D-manno-octulosonate in the intracellular. CMP-3-deoxy-D-manno-oct-2-ulosonate:lipid IVA 3-deoxy-D-manno-oct-2-ulosonate transferase (EC 2.4.99.12), encoded by ECOK1_4074 or MetaCyc_GI9T_4072_MONOMER.
- H(+) + lipid IVA(4-) + ADP <=> lipid A disaccharide + ATP in the intracellular. ATP:2,3,2',3'-tetrakis(3-hydroxytetradecanoyl)-D-glucosaminyl-beta-D-1,6-glucosaminyl-alpha-phosphate 4-O'-phosphotransferase (EC 2.7.1.130), encoded by ECOK1_0982 or MetaCyc_GI9T_982_MONOMER.
- H(+) + lipid A disaccharide + UDP <=> UDP-2,3-bis(3-hydroxytetradecanoyl)-D-glucosamine(2-) + lipid X(2-) in the intracellular. UDP-2,3-bis(3-hydroxytetradecanoyl)glucosamine:2,3-bis-(3-hydroxytetradecanoyl)-alpha-D-glucosaminyl-1-phosphate 2,3-bis(3-hydroxytetradecanoyl)-glucosaminyltransferase (EC 2.4.1.182), encoded by ECOK1_0183 or MetaCyc_GI9T_183_MONOMER.
- 2 H(+) + lipid X(2-) + UMP(2-) <=> UDP-2,3-bis(3-hydroxytetradecanoyl)-D-glucosamine(2-) + H2O in the intracellular. UDP-2,3-bis[(3R)-3-hydroxymyristoyl]-alpha-D-glucosamine 2,3-bis[(3R)-3-hydroxymyristoyl]-beta-D-glucosaminyl 1-phosphate phosphohydrolase (EC 3.6.1.54), encoded by ECOK1_0507 or MetaCyc_GI9T_507_MONOMER.
- UDP-2,3-bis(3-hydroxytetradecanoyl)-D-glucosamine(2-) + holo-[acyl-carrier protein] <=> (3R)-3-Hydroxytetradecanoyl-[acyl-carrier protein] + UDP-3-O-[(3R)-3-hydroxytetradecanoyl]-D-glucosamine(1-) in the intracellular. (3R)-3-hydroxymyristoyl-[acyl-carrier protein]:UDP-3-O-[(3R)-3-hydroxymyristoyl]-alpha-D-glucosamine N-acetyltransferase (EC 2.3.1.191), encoded by ECOK1_0180.
- UDP-3-O-[(3R)-3-hydroxytetradecanoyl]-N-acetyl-alpha-D-glucosamine + holo-[acyl-carrier protein] <=> (3R)-3-Hydroxytetradecanoyl-[acyl-carrier protein] + UDP-N-acetyl-alpha-D-glucosamine(2-) in the intracellular. (R)-3-Hydroxytetradecanoly-[acyl-carrier-protein]:UDP-N-acetyl-glucosamine 3-O-(3-hydroxytetradecanoyl)transferase (EC 2.3.1.129), encoded by ECOK1_0182.
- H2O + UDP-3-O-[(3R)-3-hydroxytetradecanoyl]-N-acetyl-alpha-D-glucosamine <=> UDP-3-O-[(3R)-3-hydroxytetradecanoyl]-D-glucosamine(1-) + acetate in the intracellular. UDP-3-O-[(3R)-3-hydroxymyristoyl]-N-acetylglucosamine amidohydrolase (EC 3.5.1.108), encoded by ECOK1_0097 or MetaCyc_GI9T_97_MONOMER.
- H2O + D-glycero-alpha-D-manno-heptose 1,7-bisphosphate <=> D-glycero-alpha-D-manno-heptose 1-phosphate + phosphate in the intracellular. D-glycero-alpha-D-manno-heptose 1,7-bisphosphate 7-phosphohydrolase (EC 3.1.3.83), encoded by ECOK1_0202.
- sedoheptulose 7-phosphate(2-) <=> D-glycero-alpha-D-manno-heptose 7-phosphate in the intracellular. D-glycero-alpha-D-manno-heptose 7-phosphate aldose-ketose-isomerase (EC 5.3.1.28), encoded by ECOK1_0245.

Genes: ECOK1_0985, ECOK1_3362, MetaCyc_GI9T_985_MONOMER, MetaCyc_GI9T_3360_MONOMER, ECOK1_3619, MetaCyc_GI9T_3617_MONOMER, ECOK1_0982, MetaCyc_GI9T_982_MONOMER, ECOK1_0183, MetaCyc_GI9T_183_MONOMER, ECOK1_0245, ECOK1_0202, MetaCyc_GI9T_202_MONOMER, ECOK1_3482, ECOK1_1161, MetaCyc_GI9T_1161_MONOMER, MetaCyc_GI9T_2694_MONOMER, ECOK1_1974, ECOK1_4074, MetaCyc_GI9T_4072_MONOMER, ECOK1_4062, MetaCyc_GI9T_4060_MONOMER, ECOK1_0507, MetaCyc_GI9T_507_MONOMER, ECOK1_1368, MetaCyc_GI9T_1368_MONOMER, ECOK1_0180, ECOK1_0097, MetaCyc_GI9T_97_MONOMER, ECOK1_0182